One subsystem of AGORA2 Escherichia coli str K 12 substr MG1655star, a genome-scale metabolic model of Escherichia coli str K 12 substr MG1655star, version 2.01: 24 reactions and 35 genes.

1. acetaldehyde dehydrogenase (acetylating), EC 1.2.1.10
   Acetaldehyde + Coenzyme A + Nicotinamide adenine dinucleotide ⇌ Acetyl-CoA + proton + Nicotinamide adenine dinucleotide - reduced  (cytosol)
   Genes: TAGB_RS06235 or TAGB_RS12405

2. Acetyl-CoA:carbon-dioxide ligase (ADP-forming), EC 6.4.1.2
   Acetyl-CoA + Carboxybiotin-carboxyl-carrier protein → Holocarboxylase (biotin covalent bound to Lys residue of apoC) + Malonyl-CoA  (cytosol)
   Genes: TAGB_RS11680 and TAGB_RS00885

3. Pyruvate-flavodoxin oxidoreductase (EC 1.2.7.-), EC 1.2.7.1
   Acetyl-CoA + Carbon dioxide + Reduced ferredoxin ⇌ Coenzyme A + Oxidized ferredoxin + proton + Pyruvate  (cytosol)
   Genes: TAGB_RS06950

4. D-Lactate Dehydrogenase, EC 1.1.1.28
   D-lactate + Nicotinamide adenine dinucleotide ⇌ proton + Nicotinamide adenine dinucleotide - reduced + Pyruvate  (cytosol)
   Genes: TAGB_RS10740 or TAGB_RS06965

5. pyruvate formate lyase, EC 2.3.1.54
   Coenzyme A + Pyruvate → Acetyl-CoA + Formate  (cytosol)
   Genes: (TAGB_RS19935 or TAGB_RS04140 or TAGB_RS15655) or (TAGB_RS04145 or TAGB_RS19940 or TAGB_RS04535)

6. phosphotransacetylase, EC 2.3.1.8
   Acetyl-CoA + hydrogenphosphate ⇌ Acetyl phosphate + Coenzyme A  (cytosol)
   Genes: TAGB_RS11585

7. acetate kinase, EC 2.7.2.1
   Acetate + ATP ⇌ Acetyl phosphate + ADP  (cytosol)
   Genes: TAGB_RS11580 or TAGB_RS15660

8. acylphosphatase (2), EC 3.6.1.7
   Acetyl phosphate + Water → Acetate + proton + hydrogenphosphate  (cytosol)
   Genes: TAGB_RS04870

9. Formate-hydrogen lyase, EC 1.2.1.2, 1.12.1.2
   Formate + proton → Carbon dioxide + Hydrogen  (cytosol)

10. pyruvate oxidase, EC 1.2.2.2
   Water + Pyruvate + Ubiquinone-8 → Acetate + Carbon dioxide + Ubiquinol-8  (cytosol)
   Genes: TAGB_RS04380

11. 2-Oxogluterate synthase, EC 1.2.4.2, 1.8.1.4, 2.3.1.61
   Carbon dioxide + Nicotinamide adenine dinucleotide - reduced + Succinyl-CoA → 2-Oxoglutarate + Coenzyme A + Nicotinamide adenine dinucleotide  (cytosol)
   Genes: TAGB_RS03635 or TAGB_RS03640

12. alcohol dehydrogenase (glycerol), EC 1.1.1.1
   D-Glyceraldehyde + proton + Nicotinamide adenine dinucleotide - reduced ⇌ Glycerol + Nicotinamide adenine dinucleotide  (cytosol)
   Genes: TAGB_RS01625 or TAGB_RS06235 or TAGB_RS21550 or TAGB_RS18080 or TAGB_RS07455

13. Lactaldehyde Dehydrogenase, EC 1.2.1.22
   Water + (S)-lactaldehyde + Nicotinamide adenine dinucleotide → 2 proton + L-lactate + Nicotinamide adenine dinucleotide - reduced  (cytosol)
   Genes: TAGB_RS18075 or TAGB_RS07140

14. L-Lactate dehydrogenase, irreversible
   2 Ferricytochrome c + L-lactate → 2 Ferrocytochrome C + 2 proton + Pyruvate  (cytosol)
   Genes: TAGB_RS18175

15. L-Lactate dehydrogenase (ubiquinone), EC 1.1.2.3
   L-lactate + Ubiquinone-8 → Pyruvate + Ubiquinol-8  (cytosol)
   Genes: TAGB_RS18175

16. L-Lactate dehydrogenase (menaquinone), EC 1.1.2.3
   L-lactate + Menaquinone 8 → Menaquinol 8 + Pyruvate  (cytosol)
   Genes: TAGB_RS18175

17. Malic Enzyme (NADP), EC 1.1.1.40
   L-malate + Nicotinamide adenine dinucleotide phosphate → Carbon dioxide + Nicotinamide adenine dinucleotide phosphate - reduced + Pyruvate  (cytosol)
   Genes: TAGB_RS12450

18. phosphoenolpyruvate carboxylase, reversible, EC 4.1.1.31
   proton + Oxaloacetate + hydrogenphosphate ⇌ Carbon dioxide + Water + Phosphoenolpyruvate  (cytosol)
   Genes: TAGB_RS19960

19. Dihydroxyacetone phosphotransferase, EC 2.7.1.121
   glycerone + Phosphoenolpyruvate → Dihydroxyacetone phosphate + Pyruvate  (cytosol)
   Genes: TAGB_RS06000 or TAGB_RS06000 or TAGB_RS06000 or TAGB_RS06005 or TAGB_RS06000 or TAGB_RS06010

20. Methylglyoxal Synthase, EC 4.2.3.3
   Dihydroxyacetone phosphate → methylglyoxal + hydrogenphosphate  (cytosol)
   Genes: TAGB_RS04845

21. Lactoylglutathione Lyase, EC 4.4.1.5
   Reduced glutathione + methylglyoxal → (R)-S-lactoylglutathionate(1-)  (cytosol)
   Genes: TAGB_RS08325

22. Hydroxyacylglutathione Hydrolase, EC 3.1.2.6
   Water + (R)-S-lactoylglutathionate(1-) → Reduced glutathione + proton + D-lactate  (cytosol)
   Genes: TAGB_RS01025

23. D-Lactate dehydrogenase irreversible, EC 1.1.2.4, 1.1.2.5
   2 Ferricytochrome c + D-lactate → 2 Ferrocytochrome C + 2 proton + Pyruvate  (cytosol)
   Genes: TAGB_RS10740 or TAGB_RS06965

24. D-lactate dehydrogenase, EC 1.1.2.4
   D-lactate + Ubiquinone-8 → Pyruvate + Ubiquinol-8  (cytosol)
   Genes: TAGB_RS06965 or TAGB_RS10740

Subsystem: Pyruvate metabolism